Metabolic pathways - Staphylococcus pseudintermedius ED99 (part 4 of 6)
KEGG pathway sdt01100
Organism: Staphylococcus pseudintermedius ED99 (Prokaryotes > Bacteria > Bacilli > Staphylococcus)
Projected from a reference pathway through KEGG orthologs, so not all of it need apply to this organism.

[Phenylalanine biosynthesis, chorismate => phenylpyruvate => phenylalanine (module M00024, partly present)]
3) Phenylpyruvate <=> L-Phenylalanine. L-Phenylalanine + 2-Oxoglutarate <=> Phenylpyruvate + L-Glutamate (R00694, EC 2.6.1.9). Catalysed by histidinol-phosphate aminotransferase: hisC, SPSE_2019.

[Tyrosine biosynthesis, chorismate => HPP => tyrosine (module M00025, partly present)]
1) Chorismate <=> Prephenate. Reaction R01715 (SPSE_1149, SPSE_1056), as in step 1 of module M00024.
2) Prephenate <=> 3-(4-Hydroxyphenyl)pyruvate. Prephenate + NAD+ <=> 3-(4-Hydroxyphenyl)pyruvate + CO2 + NADH + H+ (R01728, EC 1.3.1.12). Catalysed by prephenate dehydrogenase: tyrA (SPSE_1405).
3) 3-(4-Hydroxyphenyl)pyruvate <=> L-Tyrosine. L-Tyrosine + 2-Oxoglutarate <=> 3-(4-Hydroxyphenyl)pyruvate + L-Glutamate (R00734, EC 2.6.1.9). Catalysed by histidinol-phosphate aminotransferase: hisC, SPSE_2019.

[Isoleucine biosynthesis, pyruvate => 2-oxobutanoate (module M00535, partly present)]
1) Pyruvate <=> (R)-2-Methylmalate. Reaction R07399. No gene is listed for this step.
2) (R)-2-Methylmalate <=> 2-Methylmaleate. (R)-2-Methylmalate <=> 2-Methylmaleate + H2O (R03896, EC 4.2.1.35). Catalysed by 3-isopropylmalate/(R)-2-methylmalate dehydratase large subunit: leuC; 3-isopropylmalate/(R)-2-methylmalate dehydratase small subunit: leuD.
3) 2-Methylmaleate <=> D-erythro-3-Methylmalate. 2-Methylmaleate + H2O <=> D-erythro-3-Methylmalate (R03898, EC 4.2.1.35). Catalysed by 3-isopropylmalate/(R)-2-methylmalate dehydratase large subunit: leuC; 3-isopropylmalate/(R)-2-methylmalate dehydratase small subunit: leuD.
4) D-erythro-3-Methylmalate <=> 2-Oxobutanoate. 2-Oxobutanoate + CO2 + NADH + H+ <=> D-erythro-3-Methylmalate + NAD+ (R00994, EC 1.1.1.85). Catalysed by 3-isopropylmalate dehydrogenase: leuB.

[Assimilatory nitrate reduction, nitrate => ammonia (module M00531, partly present)]
1) Nitrate <=> Nitrite. Nitrite + Acceptor + H2O <=> Nitrate + Reduced acceptor (R00798, EC 1.7.99.-). Catalysed by nitrate reductase / nitrite oxidoreductase, alpha subunit: narG (SPSE_0409); nitrate reductase / nitrite oxidoreductase, beta subunit: narH (SPSE_0410); nitrate reductase gamma subunit: narI (SPSE_0412).
2) Nitrite <=> Ammonia. Ammonia + 3 NAD+ + 2 H2O <=> Nitrite + 3 NADH + 3 H+ (R00787, EC 1.7.1.4). Catalysed by nitrite reductase [NAD(P)H] small subunit: nirD (SPSE_0396); nitrite reductase [NAD(P)H] large subunit: nirB (SPSE_0395). Alternatively: Ammonia + 3 NADP+ + 2 H2O <=> Nitrite + 3 NADPH + 3 H+ (R00789, EC 1.7.1.4). Catalysed by nitrite reductase [NAD(P)H] small subunit: nirD; nitrite reductase [NAD(P)H] large subunit: nirB.

[Acylglycerol degradation (module M00098, partly present)]
1) Triacylglycerol <=> 1,2-Diacyl-sn-glycerol. Triacylglycerol + H2O <=> 1,2-Diacyl-sn-glycerol + Fatty acid (R02250, EC 3.1.1.3). Catalysed by triacylglycerol lipase: lip (SPSE_0159), SPSE_0296, SPSE_0298, SPSE_2405.
2) 1,2-Diacyl-sn-glycerol <=> 1-Acylglycerol. 1,2-Diacyl-sn-glycerol + H2O <=> 1-Acylglycerol + Fatty acid (R02687, EC 3.1.1.3). Catalysed by triacylglycerol lipase: lip, SPSE_0296, SPSE_0298, SPSE_2405.
3) 1-Acylglycerol <=> Glycerol. Reaction R01351. No gene is listed for this step.

[Further reactions]
- (S)-3-Hydroxyhexadecanoyl-CoA <=> 3-Oxopalmitoyl-CoA. (S)-3-Hydroxyhexadecanoyl-CoA + NAD+ <=> 3-Oxopalmitoyl-CoA + NADH + H+ (R04737, EC 1.1.1.35). Catalysed by 3-hydroxyacyl-CoA dehydrogenase: SPSE_0173.
- 3-Oxopalmitoyl-CoA <=> Tetradecanoyl-CoA + Acetyl-CoA. Tetradecanoyl-CoA + Acetyl-CoA <=> CoA + 3-Oxopalmitoyl-CoA (R03991, EC 2.3.1.16). Catalysed by acetyl-CoA acyltransferase: SPSE_0172.
- (S)-3-Hydroxytetradecanoyl-CoA <=> 3-Oxotetradecanoyl-CoA. (S)-3-Hydroxytetradecanoyl-CoA + NAD+ <=> 3-Oxotetradecanoyl-CoA + NADH (R04739, EC 1.1.1.35). Catalysed by 3-hydroxyacyl-CoA dehydrogenase: SPSE_0173.
- 3-Oxotetradecanoyl-CoA <=> Lauroyl-CoA + Acetyl-CoA. Lauroyl-CoA + Acetyl-CoA <=> CoA + 3-Oxotetradecanoyl-CoA (R03858, EC 2.3.1.16). Catalysed by acetyl-CoA acyltransferase: SPSE_0172.
- (S)-3-Hydroxydodecanoyl-CoA <=> 3-Oxododecanoyl-CoA. (S)-3-Hydroxydodecanoyl-CoA + NAD+ <=> 3-Oxododecanoyl-CoA + NADH + H+ (R04741, EC 1.1.1.35). Catalysed by 3-hydroxyacyl-CoA dehydrogenase: SPSE_0173.
- 3-Oxododecanoyl-CoA <=> Decanoyl-CoA + Acetyl-CoA. Decanoyl-CoA + Acetyl-CoA <=> CoA + 3-Oxododecanoyl-CoA (R04742, EC 2.3.1.16). Catalysed by acetyl-CoA acyltransferase: SPSE_0172.
- (S)-Hydroxydecanoyl-CoA <=> 3-Oxodecanoyl-CoA. (S)-Hydroxydecanoyl-CoA + NAD+ <=> 3-Oxodecanoyl-CoA + NADH + H+ (R04743, EC 1.1.1.35). Catalysed by 3-hydroxyacyl-CoA dehydrogenase: SPSE_0173.
- 3-Oxodecanoyl-CoA <=> Octanoyl-CoA + Acetyl-CoA. Octanoyl-CoA + Acetyl-CoA <=> CoA + 3-Oxodecanoyl-CoA (R03778, EC 2.3.1.16). Catalysed by acetyl-CoA acyltransferase: SPSE_0172.
- (S)-3-Hydroxyoctanoyl-CoA <=> 3-Oxooctanoyl-CoA. (S)-3-Hydroxyoctanoyl-CoA + NAD+ <=> 3-Oxooctanoyl-CoA + NADH + H+ (R04745, EC 1.1.1.35). Catalysed by 3-hydroxyacyl-CoA dehydrogenase: SPSE_0173.
- 3-Oxooctanoyl-CoA <=> Hexanoyl-CoA + Acetyl-CoA. Hexanoyl-CoA + Acetyl-CoA <=> CoA + 3-Oxooctanoyl-CoA (R04747, EC 2.3.1.16). Catalysed by acetyl-CoA acyltransferase: SPSE_0172.
- (S)-Hydroxyhexanoyl-CoA <=> 3-Oxohexanoyl-CoA. (S)-Hydroxyhexanoyl-CoA + NAD+ <=> 3-Oxohexanoyl-CoA + NADH + H+ (R04748, EC 1.1.1.35). Catalysed by 3-hydroxyacyl-CoA dehydrogenase: SPSE_0173.
- 3-Oxohexanoyl-CoA <=> Butanoyl-CoA + Acetyl-CoA. Acetyl-CoA + Butanoyl-CoA <=> CoA + 3-Oxohexanoyl-CoA (R01177, EC 2.3.1.16, 2.3.1.9). Catalysed by acetyl-CoA C-acetyltransferase: vraB (SPSE_2197); acetyl-CoA acyltransferase: SPSE_0172.
- (S)-3-Hydroxybutanoyl-CoA <=> Acetoacetyl-CoA. (S)-3-Hydroxybutanoyl-CoA + NAD+ <=> Acetoacetyl-CoA + NADH + H+ (R01975, EC 1.1.1.35). Catalysed by 3-hydroxyacyl-CoA dehydrogenase: SPSE_0173.
- Acetoacetyl-CoA <=> Acetyl-CoA. 2 Acetyl-CoA <=> CoA + Acetoacetyl-CoA (R00238, EC 2.3.1.16, 2.3.1.9). Catalysed by acetyl-CoA C-acetyltransferase: vraB; acetyl-CoA acyltransferase: SPSE_0172.
- Propenoyl-CoA <=> Propanoyl-CoA. Propanoyl-CoA + NADP+ <=> Propenoyl-CoA + NADPH + H+ (R00919, EC 1.3.1.-). Catalysed by acrylyl-CoA reductase (NADPH): SPSE_0439.
- 2-Hydroxymuconate <=> gamma-Oxalocrotonate (R03966, EC 5.3.2.6). Catalysed by 4-oxalocrotonate tautomerase: dmpI (SPSE_1408).
- 2-Hydroxy-5-methyl-cis,cis-muconate <=> 2-Oxo-5-methyl-cis-muconate (R05389, EC 5.3.2.6). Catalysed by 4-oxalocrotonate tautomerase: dmpI.
- 3-Oxo-OPC8-CoA <=> OPC6-CoA. OPC6-CoA + Acetyl-CoA <=> CoA + 3-Oxo-OPC8-CoA (R07891, EC 2.3.1.16). Catalysed by acetyl-CoA acyltransferase: SPSE_0172.
- 3-Oxo-OPC6-CoA <=> OPC4-CoA. OPC4-CoA + Acetyl-CoA <=> CoA + 3-Oxo-OPC6-CoA (R07895, EC 2.3.1.16). Catalysed by acetyl-CoA acyltransferase: SPSE_0172.
- 3-Oxo-OPC4-CoA <=> (+)-7-Isojasmonic acid CoA. (+)-7-Isojasmonic acid CoA + Acetyl-CoA <=> CoA + 3-Oxo-OPC4-CoA (R07899, EC 2.3.1.16). Catalysed by acetyl-CoA acyltransferase: SPSE_0172.
- 2-Oxoglutarate <=> L-Glutamate. L-Glutamate + NADP+ + H2O <=> 2-Oxoglutarate + Ammonia + NADPH + H+ (R00248, EC 1.4.1.13). Catalysed by glutamate synthase (NADPH) large chain: gltB (SPSE_2345); glutamate synthase (NADPH) small chain: gltD (SPSE_2344).
- D-Erythrose 4-phosphate + Glycerone phosphate <=> Sedoheptulose 1,7-bisphosphate. Sedoheptulose 1,7-bisphosphate <=> Glycerone phosphate + D-Erythrose 4-phosphate (R01829, EC 4.1.2.13). Catalysed by fructose-bisphosphate aldolase, class I: fda; fructose-bisphosphate aldolase, class II: fba.
- 5'-Methylthioadenosine <=> 5-Methylthio-D-ribose. 5'-Methylthioadenosine + H2O <=> Adenine + 5-Methylthio-D-ribose (R01401, EC 3.2.2.9). Catalysed by adenosylhomocysteine nucleosidase: mtnN.
- 5'-Methylthioadenosine <=> S-Methyl-5-thio-D-ribose 1-phosphate. 5'-Methylthioadenosine + Orthophosphate <=> Adenine + S-Methyl-5-thio-D-ribose 1-phosphate (R01402, EC 2.4.2.28). Catalysed by purine-nucleoside/S-methyl-5'-thioadenosine phosphorylase / adenosine deaminase: SPSE_1621.
- Sirohydrochlorin <=> Cobalt-sirohydrochlorin. Sirohydrochlorin + Cobalt ion <=> Cobalt-sirohydrochlorin + 2 H+ (R05807, EC 4.99.1.3). Catalysed by sirohydrochlorin cobaltochelatase: nirR (SPSE_0393).
- 5-Oxopentanoate <=> Glutarate. 5-Oxopentanoate + NAD+ + H2O <=> Glutarate + NADH + H+ (R02401, EC 1.2.1.20). Catalysed by succinate-semialdehyde dehydrogenase / glutarate-semialdehyde dehydrogenase: gabD (SPSE_0263).
- Glutaryl-CoA <=> Crotonoyl-CoA. Glutaryl-CoA + Electron-transferring flavoprotein <=> Crotonoyl-CoA + Reduced electron-transferring flavoprotein + CO2 (R02488, EC 1.3.8.6). Catalysed by glutaryl-CoA dehydrogenase: SPSE_0174.
- Hydroxypyruvate <=> D-Glycerate. D-Glycerate + NAD+ <=> Hydroxypyruvate + NADH + H+ (R01388, EC 1.1.1.26). Catalysed by glyoxylate reductase: SPSE_1904.
- D-Glycerate <=> 2-Phospho-D-glycerate. D-Glycerate + ATP <=> 2-Phospho-D-glycerate + ADP (R08572, EC 2.7.1.165). Catalysed by glycerate 2-kinase: SPSE_0357, SPSE_1995.
- 2-Phosphoglycolate <=> Glycolate. 2-Phosphoglycolate + H2O <=> Glycolate + Orthophosphate (R01334, EC 3.1.3.18). Catalysed by phosphoglycolate phosphatase: SPSE_2227.
- Glycolate + Oxygen <=> Glyoxylate + Hydrogen peroxide (R00475, EC 1.1.3.15). Catalysed by glycolate dehydrogenase FAD-linked subunit: SPSE_0344; glycolate dehydrogenase iron-sulfur subunit: SPSE_0345.
- Uridine <=> alpha-D-Ribose 1-phosphate. Uridine + Orthophosphate <=> Uracil + alpha-D-Ribose 1-phosphate (R01876, EC 2.4.2.2). Catalysed by pyrimidine-nucleoside phosphorylase: pdp (SPSE_0681).
- Guanosine <=> alpha-D-Ribose 1-phosphate. Guanosine + Orthophosphate <=> Guanine + alpha-D-Ribose 1-phosphate (R02147, EC 2.4.2.1). Catalysed by purine-nucleoside phosphorylase: deoD (SPSE_0680); purine-nucleoside/S-methyl-5'-thioadenosine phosphorylase / adenosine deaminase: SPSE_1621.
- 2-Methoxy-6-all-trans-polyprenyl-1,4-benzoquinol <=> 5-Methoxy-2-methyl-3-(all-trans-polyprenyl)benzene-1,4-diol. S-Adenosyl-L-methionine + 2-Methoxy-6-all-trans-polyprenyl-1,4-benzoquinol <=> S-Adenosyl-L-homocysteine + 5-Methoxy-2-methyl-3-(all-trans-polyprenyl)benzene-1,4-diol (R09737, EC 2.1.1.201). Catalysed by demethylmenaquinone methyltransferase / 2-methoxy-6-polyprenyl-1,4-benzoquinol methylase: ubiE.
- N-Succinyl-LL-2,6-diaminoheptanedioate <=> LL-2,6-Diaminoheptanedioate. N-Succinyl-LL-2,6-diaminoheptanedioate + H2O <=> Succinate + LL-2,6-Diaminoheptanedioate (R02734, EC 3.5.1.18). Catalysed by succinyl-diaminopimelate desuccinylase: SPSE_0056, SPSE_1042.
- 3-Oxoadipyl-CoA <=> Succinyl-CoA. Succinyl-CoA + Acetyl-CoA <=> CoA + 3-Oxoadipyl-CoA (R00829, EC 2.3.1.16). Catalysed by acetyl-CoA acyltransferase: SPSE_0172.
- 2,5-Diamino-6-(5-phospho-D-ribosylamino)pyrimidin-4(3H)-one <=> 2,5-Diamino-6-(5-phospho-D-ribitylamino)pyrimidin-4(3H)-one. 2,5-Diamino-6-(5-phospho-D-ribosylamino)pyrimidin-4(3H)-one + NADH + H+ <=> 2,5-Diamino-6-(5-phospho-D-ribitylamino)pyrimidin-4(3H)-one + NAD+ (R09375, EC 1.1.1.302). Catalysed by 2,5-diamino-6-(ribosylamino)-4(3H)-pyrimidinone 5'-phosphate reductase: SPSE_1792.
- Nicotinate D-ribonucleotide <=> Deamino-NAD+. ATP + Nicotinate D-ribonucleotide <=> Diphosphate + Deamino-NAD+ (R03005, EC 2.7.7.18). Catalysed by nicotinate-nucleotide adenylyltransferase: nadD (SPSE_1195).
- Deamino-NAD+ <=> NAD+. ATP + Deamino-NAD+ + Ammonia <=> AMP + Diphosphate + NAD+ (R00189, EC 6.3.1.5). Catalysed by NAD+ synthase: nadE (SPSE_0830).
- L-Leucine <=> 4-Methyl-2-oxopentanoate. L-Leucine + 2-Oxoglutarate <=> 4-Methyl-2-oxopentanoate + L-Glutamate (R01090, EC 2.6.1.42). Catalysed by branched-chain amino acid aminotransferase: ilvE.
- 4-Methyl-2-oxopentanoate + Thiamin diphosphate <=> 3-Methyl-1-hydroxybutyl-ThPP + CO2 (R07601, EC 1.2.4.4). Catalysed by 2-oxoisovalerate dehydrogenase E1 component subunit alpha: SPSE_1283; 2-oxoisovalerate dehydrogenase E1 component subunit beta: SPSE_1284.
- 3-Methyl-1-hydroxybutyl-ThPP + Enzyme N6-(lipoyl)lysine <=> [Dihydrolipoyllysine-residue (2-methylpropanoyl)transferase] S-(3-methylbutanoyl)dihydrolipoyllysine + Thiamin diphosphate (R07602, EC 1.2.4.4). Catalysed by 2-oxoisovalerate dehydrogenase E1 component subunit alpha: SPSE_1283; 2-oxoisovalerate dehydrogenase E1 component subunit beta: SPSE_1284.
- [Dihydrolipoyllysine-residue (2-methylpropanoyl)transferase] S-(3-methylbutanoyl)dihydrolipoyllysine <=> 3-Methylbutanoyl-CoA + Enzyme N6-(dihydrolipoyl)lysine. 3-Methylbutanoyl-CoA + Enzyme N6-(dihydrolipoyl)lysine <=> CoA + [Dihydrolipoyllysine-residue (2-methylpropanoyl)transferase] S-(3-methylbutanoyl)dihydrolipoyllysine (R04097, EC 2.3.1.168). Catalysed by 2-oxoisovalerate dehydrogenase E2 component (dihydrolipoyl transacylase): SPSE_1285.
- D-Fructose 6-phosphate <=> D-Mannose 6-phosphate. D-Mannose 6-phosphate <=> D-Fructose 6-phosphate (R00772, EC 5.3.1.8). Catalysed by mannose-6-phosphate isomerase: manA (SPSE_0675).
- Anthraniloyl-CoA <=> 2-Methylquinolin-4-ol. Anthraniloyl-CoA + 2 Malonyl-CoA <=> 2-Methylquinolin-4-ol + 3 CO2 + 3 CoA (R12049, EC 2.3.1.-). Catalysed by acyl carrier protein: acpP (SPSE_1568).
- Indoleglycerol phosphate <=> Indole. Indoleglycerol phosphate <=> Indole + D-Glyceraldehyde 3-phosphate (R02340, EC 4.2.1.20). Catalysed by tryptophan synthase alpha chain: trpA; tryptophan synthase beta chain: trpB.
- Acetate <=> Acetyl-CoA. ATP + Acetate + CoA <=> AMP + Diphosphate + Acetyl-CoA (R00235, EC 6.2.1.1). Catalysed by acetyl-CoA synthetase: acsA (SPSE_1060).
- 5,10-Methylenetetrahydrofolate <=> 5-Methyltetrahydrofolate. 5-Methyltetrahydrofolate + NAD+ <=> 5,10-Methylenetetrahydrofolate + NADH + H+ (R07168, EC 1.5.1.54). Catalysed by methionine synthase / methylenetetrahydrofolate reductase (NADH): SPSE_2483.
- Adenosine <=> Inosine. Adenosine + H2O <=> Inosine + Ammonia (R01560, EC 3.5.4.4). Catalysed by adenosine deaminase: add (SPSE_2461); purine-nucleoside/S-methyl-5'-thioadenosine phosphorylase / adenosine deaminase: SPSE_1621.
- Inosine <=> Hypoxanthine. Inosine + Orthophosphate <=> Hypoxanthine + alpha-D-Ribose 1-phosphate (R01863, EC 2.4.2.1). Catalysed by purine-nucleoside phosphorylase: deoD; purine-nucleoside/S-methyl-5'-thioadenosine phosphorylase / adenosine deaminase: SPSE_1621.
- Thiamin monophosphate <=> Thiamine. Thiamin monophosphate + H2O <=> Thiamine + Orthophosphate (R02135, EC 3.1.3.1, 3.1.3.100). Catalysed by alkaline phosphatase: phoB; ribosome biogenesis GTPase / thiamine phosphate phosphatase: rsgA (SPSE_1581).
- Thiamine <=> Thiamin diphosphate. ATP + Thiamine <=> AMP + Thiamin diphosphate (R00619, EC 2.7.6.2). Catalysed by thiamine pyrophosphokinase: thiN (SPSE_1579).
- 2-trans,6-trans-Farnesal <=> Farnesoic acid. 2-trans,6-trans-Farnesal + NAD+ + H2O <=> Farnesoic acid + NADH + H+ (R08146, EC 1.2.1.3). Catalysed by aldehyde dehydrogenase (NAD+): aldA1 (SPSE_0383), SPSE_0703.
- L-Threonine <=> 2-Oxobutanoate. L-Threonine <=> 2-Oxobutanoate + Ammonia (R00996, EC 4.3.1.19). Catalysed by threonine dehydratase: ilvA-1 (SPSE_0036), ilvA-2 (SPSE_0768).
- Pimelate <=> Pimeloyl-CoA. ATP + Pimelate + CoA <=> AMP + Diphosphate + Pimeloyl-CoA (R03209, EC 6.2.1.14). Catalysed by 6-carboxyhexanoate--CoA ligase: bioW (SPSE_0126).
- (Gal)1 (GlcNAc)2 (S)1 <=> (Gal)1 (GlcNAc)1 (S)1. G13074 + H2O <=> G01391 + N-Acetyl-D-glucosamine (R07809, EC 3.2.1.52). Catalysed by hexosaminidase: SPSE_0127.
- (Gal)1 (GlcNAc)2 (S)2 <=> (Gal)1 (GlcNAc)1 (S)1. G13073 + H2O <=> G01391 + N-Acetyl-D-glucosamine 6-sulfate (R07810, EC 3.2.1.52). Catalysed by hexosaminidase: SPSE_0127.
- 7,8-Dihydroneopterin 3'-triphosphate <=> 6-Pyruvoyltetrahydropterin. 7,8-Dihydroneopterin 3'-triphosphate <=> 6-Pyruvoyltetrahydropterin + Triphosphate (R04286, EC 4.2.3.12). Catalysed by 6-pyruvoyltetrahydropterin/6-carboxytetrahydropterin synthase: SPSE_0343, SPSE_2034.
- Ammonia <=> L-Glutamine. ATP + L-Glutamate + Ammonia <=> ADP + Orthophosphate + L-Glutamine (R00253, EC 6.3.1.2). Catalysed by glutamine synthetase: glnA (SPSE_1463).
- (2R)-3-Sulfolactate <=> 3-Sulfopyruvate. (2R)-3-Sulfolactate + NAD+ <=> 3-Sulfopyruvate + NADH + H+ (R07136, EC 1.1.1.37). Catalysed by malate dehydrogenase: mdh.
- L-Arginine <=> L-Ornithine + Urea. L-Arginine + H2O <=> L-Ornithine + Urea (R00551, EC 3.5.3.1). Catalysed by arginase: rocF (SPSE_0658).
- O-Phospho-L-homoserine <=> L-Threonine. O-Phospho-L-homoserine + H2O <=> L-Threonine + Orthophosphate (R01466, EC 4.2.3.1). Catalysed by threonine synthase: thrC (SPSE_1442).
- L-Serine <=> Pyruvate. L-Serine <=> Pyruvate + Ammonia (R00220, EC 4.3.1.17, 4.3.1.19). Catalysed by L-serine dehydratase: sdaAA1 (SPSE_0377), sdaAB1 (SPSE_0378), sdaAA2 (SPSE_1574), sdaAB2 (SPSE_1575); threonine dehydratase: ilvA-1, ilvA-2.
- 3-Aminopropanal <=> beta-Alanine. 3-Aminopropanal + NAD+ + H2O <=> beta-Alanine + NADH + H+ (R00904, EC 1.2.1.3). Catalysed by aldehyde dehydrogenase (NAD+): aldA1, SPSE_0703.
- 8-Amino-7-(carboxyamino)nonanoate <=> Dethiobiotin. 8-Amino-7-(carboxyamino)nonanoate + ATP <=> Dethiobiotin + ADP + Orthophosphate (R12934, EC 6.3.3.3). Catalysed by dethiobiotin synthetase: bioD.
- Decaprenol phosphate + UDP-N-acetyl-D-glucosamine <=> GlcNAc-pyrophosphoryldecaprenol. UDP-N-acetyl-D-glucosamine + Decaprenol phosphate <=> UMP + GlcNAc-pyrophosphoryldecaprenol (R12075, EC 2.7.8.35). Catalysed by UDP-GlcNAc:undecaprenyl-phosphate/decaprenyl-phosphate GlcNAc-1-phosphate transferase: SPSE_1990.
- 1D-myo-Inositol 3-phosphate <=> myo-Inositol. 1D-myo-Inositol 3-phosphate + H2O <=> myo-Inositol + Orthophosphate (R01187, EC 3.1.3.25). Catalysed by myo-inositol-1(or 4)-monophosphatase: SPSE_0506, SPSE_1685.
- N4-Acetylaminobutanal <=> 4-Acetamidobutanoate. N4-Acetylaminobutanal + NAD+ + H2O <=> 4-Acetamidobutanoate + NADH + H+ (R05050, EC 1.2.1.3). Catalysed by aldehyde dehydrogenase (NAD+): aldA1, SPSE_0703.
- 1-Acyl-sn-glycerol 3-phosphate <=> Phosphatidate. Phosphatidate + CoA <=> 1-Acyl-sn-glycerol 3-phosphate + Acyl-CoA (R02241, EC 2.3.1.51). Catalysed by 1-acyl-sn-glycerol-3-phosphate acyltransferase: SPSE_1065.
- [Lipoyl-carrier protein E2]-N6-octanoyl-L-lysine <=> Enzyme N6-(dihydrolipoyl)lysine. [Lipoyl-carrier protein E2]-N6-octanoyl-L-lysine + [Fe-S] cluster scaffold protein carrying a [4Fe-4S]2+ cluster + 2 S-Adenosyl-L-methionine + 2 Reduced [2Fe-2S] ferredoxin + 8 H+ <=> Enzyme N6-(dihydrolipoyl)lysine + [Fe-S] cluster scaffold protein + 2 Hydrogen sulfide + 4 Fe2+ + 2 L-Methionine + 2 5'-Deoxyadenosine + 2 Oxidized [2Fe-2S] ferredoxin (R12423, EC 2.8.1.8). Catalysed by lipoyl synthase: lipA.
- 2,5-Dioxopentanoate <=> 2-Oxoglutarate. 2,5-Dioxopentanoate + NADP+ + H2O <=> 2-Oxoglutarate + NADPH + H+ (R00264, EC 1.2.1.3). Catalysed by aldehyde dehydrogenase (NAD+): aldA1, SPSE_0703.
- 3-Phospho-D-glycerate <=> 3-Phosphonooxypyruvate. 3-Phospho-D-glycerate + NAD+ <=> 3-Phosphonooxypyruvate + NADH + H+ (R01513, EC 1.1.1.95). Catalysed by D-3-phosphoglycerate dehydrogenase / 2-oxoglutarate reductase: serA (SPSE_1067).
- Succinate semialdehyde <=> Succinate. Succinate semialdehyde + NAD+ + H2O <=> Succinate + NADH + H+ (R00713, EC 1.2.1.16). Catalysed by succinate-semialdehyde dehydrogenase / glutarate-semialdehyde dehydrogenase: gabD.
- Succinate semialdehyde <=> Succinate. Succinate semialdehyde + NADP+ + H2O <=> Succinate + NADPH + H+ (R00714, EC 1.2.1.16, 1.2.1.79). Catalysed by succinate-semialdehyde dehydrogenase / glutarate-semialdehyde dehydrogenase: gabD.
- Phosphatidate <=> CDP-diacylglycerol. CTP + Phosphatidate <=> Diphosphate + CDP-diacylglycerol (R01799, EC 2.7.7.41). Catalysed by phosphatidate cytidylyltransferase: cdsA (SPSE_1521).
- L-Arogenate <=> L-Phenylalanine. L-Arogenate <=> L-Phenylalanine + H2O + CO2 (R00691, EC 4.2.1.51). Catalysed by prephenate dehydratase: pheA.
- L-Glutamate 5-semialdehyde <=> L-Glutamate. L-Glutamate 5-semialdehyde + NADP+ + H2O <=> L-Glutamate + NADPH + H+ (R13148, EC 1.2.1.88). Catalysed by 1-pyrroline-5-carboxylate dehydrogenase: pruA (SPSE_1879).
- Nitrate <=> Nitrite. Nitrate + Hydroquinone <=> Nitrite + Quinone + H2O (R09497, EC 1.7.5.1). Catalysed by nitrate reductase / nitrite oxidoreductase, alpha subunit: narG; nitrate reductase / nitrite oxidoreductase, beta subunit: narH; nitrate reductase gamma subunit: narI.
- D-Glucose 1-phosphate <=> D-Glucose 6-phosphate (R08639, EC 5.4.2.2). Catalysed by phosphoglucomutase: pgcA.
- Hexadecanoic acid <=> Palmitoyl-CoA. ATP + Hexadecanoic acid + CoA <=> AMP + Palmitoyl-CoA + Diphosphate (R01280, EC 6.2.1.3). Catalysed by long-chain-fatty-acid---CoA ligase: SPSE_0175, vraA (SPSE_2198).
- D-Ribose 5-phosphate <=> 5-Phospho-alpha-D-ribose 1-diphosphate. ATP + D-Ribose 5-phosphate <=> AMP + 5-Phospho-alpha-D-ribose 1-diphosphate (R01049, EC 2.7.6.1). Catalysed by ribose-phosphate pyrophosphokinase: prs (SPSE_2311).
- D-Ribose 5-phosphate + D-Glyceraldehyde 3-phosphate + L-Glutamine <=> Pyridoxal phosphate. D-Ribose 5-phosphate + D-Glyceraldehyde 3-phosphate + L-Glutamine <=> Pyridoxal phosphate + L-Glutamate + 3 H2O + Orthophosphate (R10089, EC 4.3.3.6). Catalysed by pyridoxal 5'-phosphate synthase pdxS subunit: pdxS (SPSE_2278); pyridoxal 5'-phosphate synthase pdxT subunit: pdxT (SPSE_2277).
- 2-Oxoadipate <=> Glutaryl-CoA. 2-Oxoadipate + CoA + NAD+ <=> Glutaryl-CoA + CO2 + NADH + H+ (R01933, EC 1.2.1.-). Catalysed by dihydrolipoyl dehydrogenase: SPSE_1282, pdhD; 2-oxoglutarate dehydrogenase E2 component (dihydrolipoamide succinyltransferase): sucB.
- Malonyl-[acyl-carrier protein] + Hexadecanoyl-[acp] <=> 3-Oxostearoyl-[acp]. Hexadecanoyl-[acp] + Malonyl-[acyl-carrier protein] <=> 3-Oxostearoyl-[acp] + Acyl-carrier protein + CO2 (R07762, EC 2.3.1.179). Catalysed by 3-oxoacyl-[acyl-carrier-protein] synthase II: fabF.
- 3-Oxostearoyl-[acp] <=> (3R)-3-Hydroxyoctadecanoyl-[acyl-carrier protein]. 3-Oxostearoyl-[acp] + NADPH + H+ <=> (3R)-3-Hydroxyoctadecanoyl-[acyl-carrier protein] + NADP+ (R07763, EC 1.1.1.100). Catalysed by 3-oxoacyl-[acyl-carrier protein] reductase: SPSE_1498, fabG.
- (3R)-3-Hydroxyoctadecanoyl-[acyl-carrier protein] <=> (2E)-Octadecenoyl-[acp]. (3R)-3-Hydroxyoctadecanoyl-[acyl-carrier protein] <=> (2E)-Octadecenoyl-[acp] + H2O (R07764, EC 2.3.1.-, 4.2.1.-). Catalysed by 3-hydroxyacyl-[acyl-carrier-protein] dehydratase: fabZ.
- (2E)-Octadecenoyl-[acp] <=> Octadecanoyl-[acyl-carrier protein]. (2E)-Octadecenoyl-[acp] + NADH + H+ <=> Octadecanoyl-[acyl-carrier protein] + NAD+ (R07765, EC 1.3.1.9). Catalysed by enoyl-[acyl-carrier protein] reductase I: fabI.
- Octanoic acid <=> [Lipoyl-carrier protein E2]-N6-octanoyl-L-lysine. ATP + Octanoic acid + Lipoyl-carrier protein E2 <=> [Lipoyl-carrier protein E2]-N6-octanoyl-L-lysine + AMP + Diphosphate (R12429, EC 6.3.1.20). Catalysed by lipoate---protein ligase: SPSE_1785.
- CoA <=> Acyl-carrier protein. CoA + Apo-[acyl-carrier protein] <=> Adenosine 3',5'-bisphosphate + Acyl-carrier protein (R01625, EC 2.7.8.7). Catalysed by holo-[acyl-carrier protein] synthase: acpS (SPSE_0752).
- Propanoyl-CoA <=> Propanoyl phosphate. Propanoyl-CoA + Orthophosphate <=> Propanoyl phosphate + CoA (R00921, EC 2.3.1.8). Catalysed by phosphate acetyltransferase: pta.
- Propanoyl-CoA <=> 2-Methylacetoacetyl-CoA. Propanoyl-CoA + Acetyl-CoA <=> CoA + 2-Methylacetoacetyl-CoA (R00927, EC 2.3.1.16). Catalysed by acetyl-CoA acyltransferase: SPSE_0172.
- Propanoyl-CoA <=> Enzyme N6-(S-propyldihydrolipoyl)lysine. Propanoyl-CoA + Enzyme N6-(dihydrolipoyl)lysine <=> CoA + Enzyme N6-(S-propyldihydrolipoyl)lysine (R10998, EC 2.3.1.168). Catalysed by 2-oxoisovalerate dehydrogenase E2 component (dihydrolipoyl transacylase): SPSE_1285.
- L-Glutamate <=> L-Glutamine. L-Glutamine + H2O <=> L-Glutamate + Ammonia (R00256, EC 3.5.1.2, 6.3.5.5). Catalysed by carbamoyl-phosphate synthase large subunit: carB; carbamoyl-phosphate synthase small subunit: carA; phosphoribosylformylglycinamidine synthase subunit PurQ / glutaminase: purQ.
- 2-Oxoglutaramate <=> 2-Oxoglutarate. 2-Oxoglutaramate + H2O <=> 2-Oxoglutarate + Ammonia (R00269, EC 3.5.1.3). Catalysed by omega-amidase: SPSE_0797.
- L-Glutamate <=> D-Glutamate (R00260, EC 5.1.1.3). Catalysed by glutamate racemase: murI (SPSE_1647).
- 2-Oxoglutarate <=> L-Glutamate. 2 L-Glutamate + NADP+ <=> L-Glutamine + 2-Oxoglutarate + NADPH + H+ (R00114, EC 1.4.1.13). Catalysed by glutamate synthase (NADPH) large chain: gltB; glutamate synthase (NADPH) small chain: gltD.
- L-Glutamate <=> (S)-1-Pyrroline-5-carboxylate. (S)-1-Pyrroline-5-carboxylate + NAD+ + 2 H2O <=> L-Glutamate + NADH + H+ (R00707, EC 1.2.1.88). Catalysed by 1-pyrroline-5-carboxylate dehydrogenase: pruA.
- 2-Oxoglutarate <=> L-Glutamate. L-Glutamate + NAD+ + H2O <=> 2-Oxoglutarate + Ammonia + NADH + H+ (R00243, EC 1.4.1.2). Catalysed by glutamate dehydrogenase: gudB (SPSE_1877).
- L-erythro-4-Hydroxyglutamate <=> L-1-Pyrroline-3-hydroxy-5-carboxylate. L-1-Pyrroline-3-hydroxy-5-carboxylate + NAD+ + 2 H2O <=> L-erythro-4-Hydroxyglutamate + NADH + H+ (R04444, EC 1.2.1.88). Catalysed by 1-pyrroline-5-carboxylate dehydrogenase: pruA.
- L-erythro-4-Hydroxyglutamate <=> L-1-Pyrroline-3-hydroxy-5-carboxylate. L-1-Pyrroline-3-hydroxy-5-carboxylate + NADP+ + 2 H2O <=> L-erythro-4-Hydroxyglutamate + NADPH + H+ (R04445, EC 1.2.1.88). Catalysed by 1-pyrroline-5-carboxylate dehydrogenase: pruA.
- L-erythro-4-Hydroxyglutamate <=> L-4-Hydroxyglutamate semialdehyde. L-erythro-4-Hydroxyglutamate + NADH + H+ <=> L-4-Hydroxyglutamate semialdehyde + NAD+ + H2O (R05051, EC 1.2.1.88). Catalysed by 1-pyrroline-5-carboxylate dehydrogenase: pruA.
- (4R)-4-Hydroxy-2-oxoglutarate <=> L-erythro-4-Hydroxyglutamate. D-Aspartate + (4R)-4-Hydroxy-2-oxoglutarate <=> Oxaloacetate + L-erythro-4-Hydroxyglutamate (R05053, EC 2.6.1.21). Catalysed by D-alanine transaminase: dat (SPSE_1043).
- Glyoxylate <=> Glycolate. Glycolate + Acceptor <=> Glyoxylate + Reduced acceptor (R00476, EC 1.1.99.14). Catalysed by glycolate dehydrogenase FAD-linked subunit: SPSE_0344; glycolate dehydrogenase iron-sulfur subunit: SPSE_0345.
- Pyridoxine <=> Pyridoxine phosphate. ATP + Pyridoxine <=> ADP + Pyridoxine phosphate (R01909, EC 2.7.1.35). Catalysed by pyridoxine kinase: SPSE_2194.
- Glycine <=> L-2-Amino-3-oxobutanoic acid. Acetyl-CoA + Glycine <=> CoA + L-2-Amino-3-oxobutanoic acid (R00371, EC 2.3.1.29). Catalysed by glycine C-acetyltransferase: kbl (SPSE_2234).
- Ammonia <=> Carbamoyl phosphate. ATP + Ammonia + HCO3- <=> ADP + Carbamoyl phosphate + H2O (R00150, EC 2.7.2.2). Catalysed by carbamate kinase: arcC (SPSE_0060).
- Acetate <=> Acetyl adenylate. ATP + Acetate <=> Diphosphate + Acetyl adenylate (R00316, EC 6.2.1.1). Catalysed by acetyl-CoA synthetase: acsA.
- Acetyl adenylate <=> Acetyl-CoA. Acetyl adenylate + CoA <=> AMP + Acetyl-CoA (R00236, EC 6.2.1.1). Catalysed by acetyl-CoA synthetase: acsA.
- Acetaldehyde <=> Acetate. Acetaldehyde + NAD+ + H2O <=> Acetate + NADH + H+ (R00710, EC 1.2.1.3). Catalysed by aldehyde dehydrogenase (NAD+): aldA1, SPSE_0703.
- (S)-Lactate <=> Lactoyl-CoA. Lactoyl-CoA + Propanoate <=> (S)-Lactate + Propanoyl-CoA (R01449, EC 2.8.3.1). Catalysed by propionate CoA-transferase: SPSE_0176.
- Pyruvate <=> Acetyl phosphate. Pyruvate + Orthophosphate + Oxygen <=> Acetyl phosphate + Hydrogen peroxide + CO2 (R00207, EC 1.2.3.3). Catalysed by pyruvate oxidase: SPSE_0879.
- Acetyl phosphate <=> Acetate. Acetyl phosphate + H2O <=> Acetate + Orthophosphate (R00317, EC 3.6.1.7). Catalysed by acylphosphatase: acyP (SPSE_1384).
- Pyruvate <=> Acetyl-CoA. Acetyl-CoA + Formate <=> CoA + Pyruvate (R00212, EC 2.3.1.54). Catalysed by formate C-acetyltransferase: pflB (SPSE_0362).
- Pyruvate <=> (S)-Lactate. (S)-Lactate + NAD+ <=> Pyruvate + NADH + H+ (R00703, EC 1.1.1.27). Catalysed by L-lactate dehydrogenase: SPSE_0114, SPSE_0423, ldh (SPSE_1030).
- Pyruvate <=> (R)-Lactate. (R)-Lactate + NAD+ <=> Pyruvate + NADH + H+ (R00704, EC 1.1.1.28). Catalysed by D-lactate dehydrogenase: SPSE_1938.
- Pyruvate <=> L-Cysteine. L-Cysteine + H2O <=> Hydrogen sulfide + Pyruvate + Ammonia (R00782, EC 4.4.1.1, 4.4.1.13). Catalysed by cysteine-S-conjugate beta-lyase: metC; cystathionine gamma-lyase / homocysteine desulfhydrase: metB2.
- L-Cystine <=> Thiocysteine. L-Cystine + H2O <=> Pyruvate + Ammonia + Thiocysteine (R02408, EC 4.4.1.1, 4.4.1.13). Catalysed by cysteine-S-conjugate beta-lyase: metC; cystathionine gamma-lyase / homocysteine desulfhydrase: metB2.
- Pyruvate <=> D-Alanine. D-Alanine + 2-Oxoglutarate <=> Pyruvate + D-Glutamate (R01148, EC 2.6.1.21). Catalysed by D-alanine transaminase: dat.
- D-Alanine <=> D-Alanyl-D-alanine. ATP + 2 D-Alanine <=> ADP + Orthophosphate + D-Alanyl-D-alanine (R01150, EC 6.3.2.4). Catalysed by D-alanine-D-alanine ligase: SPSE_0746.
- D-Alanine <=> O-D-Alanyl-poly(ribitol phosphate). ATP + D-Alanine + Poly(ribitol phosphate) <=> AMP + Diphosphate + O-D-Alanyl-poly(ribitol phosphate) (R02718, EC 6.1.1.13). Catalysed by D-alanine--poly(phosphoribitol) ligase subunit 1: dltA (SPSE_1809); D-alanine--poly(phosphoribitol) ligase subunit 2: dltC (SPSE_1811).
- Pyruvate <=> D-Alanine. D-Amino acid + Pyruvate <=> 2-Oxo acid + D-Alanine (R01344, EC 2.6.1.21). Catalysed by D-alanine transaminase: dat.
- L-Cysteine + [Enzyme]-cysteine <=> [Enzyme]-S-sulfanylcysteine. [Enzyme]-cysteine + L-Cysteine <=> [Enzyme]-S-sulfanylcysteine + L-Alanine (R07460, EC 2.8.1.7). Catalysed by cysteine desulfurase: SPSE_1083, SPSE_1170.
- Phosphoenolpyruvate <=> Pyruvate. Nucleoside triphosphate + Pyruvate <=> NDP + Phosphoenolpyruvate (R02320, EC 2.7.1.40). Catalysed by pyruvate kinase: pyk.
- Glyoxylate <=> Glycolate. Glycolate + NAD+ <=> Glyoxylate + NADH + H+ (R00717, EC 1.1.1.26). Catalysed by glyoxylate reductase: SPSE_1904.
- 2-Oxoglutarate <=> Succinyl-CoA. 2-Oxoglutarate + CoA + NAD+ <=> Succinyl-CoA + CO2 + NADH + H+ (R08549, EC 1.2.1.105). Catalysed by 2-oxoglutarate dehydrogenase E1 component: sucA; dihydrolipoyl dehydrogenase: SPSE_1282, pdhD; 2-oxoglutarate dehydrogenase E2 component (dihydrolipoamide succinyltransferase): sucB.
- D-Glutamate <=> D-Glutamine. D-Glutamine + H2O <=> D-Glutamate + Ammonia (R01579, EC 3.5.1.2). Catalysed by phosphoribosylformylglycinamidine synthase subunit PurQ / glutaminase: purQ.
- (S)-Methylmalonate semialdehyde <=> Methylmalonate. (S)-Methylmalonate semialdehyde + NAD+ + H2O <=> Methylmalonate + NADH + H+ (R03869, EC 1.2.1.3). Catalysed by aldehyde dehydrogenase (NAD+): aldA1, SPSE_0703.
- 2-Methylpropanoyl-CoA <=> [Dihydrolipoyllysine-residue (2-methylpropanoyl)transferase] S-(2-methylpropanoyl)dihydrolipoyllysine. 2-Methylpropanoyl-CoA + Enzyme N6-(dihydrolipoyl)lysine <=> CoA + [Dihydrolipoyllysine-residue (2-methylpropanoyl)transferase] S-(2-methylpropanoyl)dihydrolipoyllysine (R02662, EC 2.3.1.168). Catalysed by 2-oxoisovalerate dehydrogenase E2 component (dihydrolipoyl transacylase): SPSE_1285.
- D-Phenylalanine <=> Phenylpyruvate. D-Phenylalanine + 2-Oxoglutarate <=> Phenylpyruvate + D-Glutamate (R01582, EC 2.6.1.21). Catalysed by D-alanine transaminase: dat.
- Itaconate <=> Itaconyl-CoA. ATP + Itaconate + CoA <=> ADP + Orthophosphate + Itaconyl-CoA (R02404, EC 6.2.1.5). Catalysed by succinyl-CoA synthetase alpha subunit: sucD; succinyl-CoA synthetase beta subunit: sucC.
